Transport, Outer Membrane in an organism or community that the file does not name
Subsystem of SRR9275450.asm1 (Gibbons-Lab/2021_microbiome_course_data), a genome-scale metabolic model of an organism or community that the file does not name. It holds 16 reactions.
The model file names no subsystems; reactions are grouped by the subsystem or pathway that their identifiers have in BiGG, VMH, KEGG or MetaCyc, so a group may be only a fragment of its pathway.

1. 2 5 diketo D gluconate transport via diffusion  extracellular to periplasm
   2,5-diketo-D-gluconate [extracellular space] ⇌ 2,5-diketo-D-gluconate [periplasm]

2. Ketogluconate transport via diffusion  extracellular to periplasm
   2-Dehydro-D-gluconate [extracellular space] ⇌ 2-Dehydro-D-gluconate [periplasm]

3. 4-Hydroxybenzoate transport (extracellular)
   4-Hydroxybenzoate [extracellular space] ⇌ 4-Hydroxybenzoate [periplasm]

4. Benzyl alcohol transport via diffusion (extraorganism to periplasm)
   Benzyl alcohol [periplasm] ⇌ Benzyl alcohol [extracellular space]

5. Co transport via diffusion (extracellular to periplasm)
   Carbon monoxide [extracellular space] ⇌ Carbon monoxide [periplasm]
   Genes: none (spontaneous)

6. Creatine transport via diffusion  extracellular to periplasm
   Creatine cytosol [extracellular space] ⇌ Creatine cytosol [periplasm]

7. Creatinine transport via diffusion  extracellular to periplasm
   Creatinine [extracellular space] ⇌ Creatinine [periplasm]

8. Ferric-dicitrate transport via ton system (extracellular)
   Fe(III)dicitrate [extracellular space] + H+ [periplasm] → Fe(III)dicitrate [periplasm] + H+ [cytosol]

9. Fe-enterobactin transport via ton system (extracellular)
   Fe-enterobactin [extracellular space] + H+ [periplasm] → Fe-enterobactin [periplasm] + H+ [cytosol]

10. Bicarbonate transport via diffusion (extracellular to periplasm)
   Bicarbonate [extracellular space] ⇌ Bicarbonate [periplasm]

11. Indole 3 acetate transport  exterior
   Indole 3 acetate [periplasm] ⇌ Indole 3 acetate [extracellular space]

12. Maltohexaose transport via diffusion (extracellular to periplasm) irreversible
   Maltohexaose [extracellular space] → Maltohexaose [periplasm]

13. MaltoseMaltotriose transport via diffusion (extracellular to periplasm) irreversible
   Maltose [extracellular space] → Maltose [periplasm]

14. R 3 Hydroxy acid transport diffusion C142  extracellularperiplasm
   3 hydroxy 5Z 8Z tetradecedienic acid [periplasm] ⇌ 3 hydroxy 5Z 8Z tetradecedienic acid [extracellular space]

15. Salmochelin S4 Fe III transport via ton system extracellular
   H+ [periplasm] + Salmochelin-S4-Fe-III [extracellular space] → H+ [cytosol] + Salmochelin-S4-Fe-III [periplasm]

16. Trinitrotoluene transport via diffusion  extracellular to periplasm  irreversible
   2 4 6 Trinitrotoluene [extracellular space] → 2 4 6 Trinitrotoluene [periplasm]